Citric Acid Cycle in an organism or community that the file does not name
Subsystem of rbc (TOP)_flat (matthiaskoenig/sbmlutils), a genome-scale metabolic model of an organism or community that the file does not name. It holds 3 reactions and 3 genes.

reaction | equation | compartment | EC | gene rule | PMID
Fumarase | Fumarate + H2O <-> L-Malate | cytosol | - | Fh_AT1 | -
Malate dehydrogenase | L-Malate + NAD+ <-> H+ + NADH + Oxaloacetate | cytosol | - | Mdh1_AT1 | -
Isocitrate dehydrogenase (NADP) | Isocitrate + NADP+ -> 2-Oxoglutarate + CO2 + NADPH | cytosol | - | Idh1_AT1 | -

Genes: Fh_AT1, Idh1_AT1, Mdh1_AT1